AGORA 1.03 Gordonibacter pamelaeae 7-10-1-bT, DSM 19378: Glycine, serine, alanine, and threonine metabolism
Organism: Gordonibacter pamelaeae 7-10-1-bT, DSM 19378
16 reactions and 12 genes.

1. aspartate kinase, irreversible (ASPKi)
   L-aspartate(1-) + ATP → 4-Phospho-L-aspartate + ADP  (cytosol)
   Genes: 657308.3.peg.491

2. aspartate-semialdehyde dehydrogenase (ASAD), EC 1.2.1.11
   L-Aspartate 4-semialdehyde + NADP+ + phosphate ⇌ 4-Phospho-L-aspartate + H+ + NADPH  (cytosol)
   Genes: 657308.3.peg.490

3. homoserine dehydrogenase (NADH) (HSDx)
   L-homoserine + NAD+ ⇌ L-Aspartate 4-semialdehyde + H+ + NADH  (cytosol)
   Genes: 657308.3.peg.698

4. homoserine dehydrogenase (NADPH) (HSDy), EC 1.1.1.3
   L-homoserine + NADP+ ⇌ L-Aspartate 4-semialdehyde + H+ + NADPH  (cytosol)
   Genes: 657308.3.peg.698

5. homoserine kinase (HSK), EC 2.7.1.39
   ATP + L-homoserine → ADP + H+ + O-phosphonato-L-homoserine(2-)  (cytosol)
   Genes: 657308.3.peg.239

6. Threonine Synthase (THRS), EC 4.2.3.1
   H2O + O-phosphonato-L-homoserine(2-) → phosphate + L-threonine  (cytosol)
   Genes: 657308.3.peg.1086

7. Threonine Aldolase (THRAr)
   L-threonine ⇌ acetaldehyde + Glycine  (cytosol)
   Genes: 657308.3.peg.2057

8. Glycine Hydroxymethyltransferase, Reversible (GHMT2r), EC 2.1.2.1
   L-serine + 5,6,7,8-Tetrahydrofolate ⇌ Glycine + H2O + 5,10-Methylenetetrahydrofolate  (cytosol)
   Genes: 657308.3.peg.2705

9. L-threonine dehydrogenase (THRD), EC 1.1.1.103
   NAD+ + L-threonine → L-2-amino-3-oxobutanoic acid + H+ + NADH  (cytosol)

10. L-2-amino-3-oxobutanoate decarboxylation (spontaneous) (AOBUTDs), EC 1.1.1.381
   L-2-amino-3-oxobutanoic acid + H+ → ammonioacetone + CO2  (cytosol)

11. aminopropanol dehydrogenase (APPLDH)
   ammonioacetone + H+ + NADH → 1-Aminopropan-2-ol + NAD+  (cytosol)

12. L-Threonine Deaminase (THRD_L), EC 4.3.1.19
   L-threonine → 2-Oxobutanoate + Ammonium  (cytosol)

13. 2-Oxobutanoate Dehydrogenase, Cytosolic (OBDHc)
   2-Oxobutanoate + CoA + NAD+ → CO2 + NADH + Propanoyl-CoA  (cytosol)

14. 3-Phospho-D-glycerateNAD+ 2-oxidoreductase (PGCDr)
   3-Phospho-D-glycerate + NAD+ ⇌ 3-phosphonatooxypyruvate(3-) + H+ + NADH  (cytosol)
   Genes: 657308.3.peg.1251 or 657308.3.peg.1833 or 657308.3.peg.2653

15. Phosphoserine Transaminase (PSERT), EC 2.6.1.52
   3-phosphonatooxypyruvate(3-) + L-glutamate(1-) → 2-Oxoglutarate + O-Phospho-L-serine  (cytosol)
   Genes: 657308.3.peg.1982

16. Phosphoserine Phosphatase (L-Serine) (PSP_L), EC 3.1.3.3
   H2O + O-Phospho-L-serine → phosphate + L-serine  (cytosol)
   Genes: 657308.3.peg.1839

Genes: 657308.3.peg.490, 657308.3.peg.491, 657308.3.peg.2705, 657308.3.peg.698, 657308.3.peg.239, 657308.3.peg.1251, 657308.3.peg.1833, 657308.3.peg.2653, 657308.3.peg.1982, 657308.3.peg.1839, 657308.3.peg.2057, 657308.3.peg.1086